One subsystem of SRR9275409.asm1 (Gibbons-Lab/2021_microbiome_course_data), a genome-scale metabolic model of an organism or community that the file does not name: 94 reactions and 3 genes.
The model file names no subsystems; reactions are grouped by the subsystem or pathway that their identifiers have in BiGG, VMH, KEGG or MetaCyc, so a group may be only a fragment of its pathway.

1. 3 Hydroxyacyl ACPCoA Transacylase
   (R)-3-Hydroxyoctanoyl-[acyl-carrier protein] + CoA <=> Acyl carrier protein + (R)-Hydroxyoctanoyl-CoA  (cytosol)

2. 3 hydroxyacyl Coa dehydratase   3R  3 hydroxyoctanoyl CoA
   (R)-Hydroxyoctanoyl-CoA <=> H2O + Trans-Oct-2-enoyl-CoA  (cytosol)
   Genes: k141_46_68

3. R hydroxy acyl CoA thioesterase  C80
   (R)-Hydroxyoctanoyl-CoA + H2O => 3 hydroxyoctanoic acid + CoA + H+  (cytosol)

4. R 3 Hydroxyacid Acyl CoA Synthetase  C80
   3 hydroxyoctanoic acid + ATP + CoA => (R)-Hydroxyoctanoyl-CoA + AMP + Diphosphate  (cytosol)
   Genes: k141_151_104

5. 3R  3 Hydroxyacyl CoANADP oxidoreductase, EC 1.1.1.36
   3-Oxooctanoyl-CoA + H+ + NADPH <=> (R)-Hydroxyoctanoyl-CoA + NADP+  (cytosol)
   Genes: k141_88_169

6. R 3 Hydroxyacid Acyl CoA Synthetase  C40
   ATP + (R)-3-Hydroxybutanoate + CoA => (R)-3-Hydroxybutyryl-CoA + AMP + Diphosphate  (cytosol)
   Genes: k141_151_104

7. 3R  3 Hydroxyacyl CoANADP oxidoreductase, EC 1.1.1.36
   3-Oxodecanoyl-CoA + H+ + NADPH <=> (R)-Hydroxydecanoyl-CoA + NADP+  (cytosol)
   Genes: k141_88_169

8. 3 hydroxyacyl Coa dehydratase   3R  3 hydroxydecanoyl CoA
   (R)-Hydroxydecanoyl-CoA <=> Trans-Dec-2-enoyl-CoA + H2O  (cytosol)
   Genes: k141_46_68

9. R hydroxy acyl CoA thioesterase  C100
   (R)-Hydroxydecanoyl-CoA + H2O => 3 hydroxydecanoic acid + CoA + H+  (cytosol)

10. R 3 Hydroxyacid Acyl CoA Synthetase  C100
   3 hydroxydecanoic acid + ATP + CoA => (R)-Hydroxydecanoyl-CoA + AMP + Diphosphate  (cytosol)
   Genes: k141_151_104

11. R  Hydroxyacyl CoANADP oxidoreductase
   3-Oxododecanoyl-CoA + H+ + NADPH <=> (R)-3-Hydroxydodecanoyl-CoA + NADP+  (cytosol)
   Genes: k141_88_169

12. 3 hydroxyacyl Coa dehydratase   3R  3 hydroxydodecanoyl CoA
   (R)-3-Hydroxydodecanoyl-CoA <=> Trans-Dodec-2-enoyl-CoA + H2O  (cytosol)
   Genes: k141_46_68

13. R hydroxy acyl CoA thioesterase  C120
   (R)-3-Hydroxydodecanoyl-CoA + H2O => 3 Hydroxydodecanoic acid + CoA + H+  (cytosol)

14. R 3 Hydroxyacid Acyl CoA Synthetase  C120
   3 Hydroxydodecanoic acid + ATP + CoA => (R)-3-Hydroxydodecanoyl-CoA + AMP + Diphosphate  (cytosol)
   Genes: k141_151_104

15. R  Hydroxyacyl CoANADP oxidoreductase
   3 oxo 5Z dodedecenyl CoA + H+ + NADPH <=> (R)-Hydroxydodecanoyl-5-en-CoA + NADP+  (cytosol)
   Genes: k141_88_169

16. 3 hydroxyacyl Coa dehydratase   3R  3 hydroxy  5Z  dodedecenyl CoA
   (R)-Hydroxydodecanoyl-5-en-CoA <=> Trans cis dodedeca 2 5 dienoyl CoA + H2O  (cytosol)
   Genes: k141_46_68

17. R hydroxy acyl CoA thioesterase  C121
   (R)-Hydroxydodecanoyl-5-en-CoA + H2O => 3 Hydroxydodecanoic 5 en acid + CoA + H+  (cytosol)

18. R 3 Hydroxyacid Acyl CoA Synthetase  C121
   3 Hydroxydodecanoic 5 en acid + ATP + CoA => (R)-Hydroxydodecanoyl-5-en-CoA + AMP + Diphosphate  (cytosol)
   Genes: k141_151_104

19. R  Hydroxyacyl CoANADP oxidoreductase
   3 oxo 6Z dodedecenyl CoA + H+ + NADPH <=> 3 hydroxy 6Z dodedecenyl CoA + NADP+  (cytosol)
   Genes: k141_88_169

20. 3 hydroxyacyl Coa dehydratase   R  3 hydroxy  6Z  dodedecenyl CoA
   3 hydroxy 6Z dodedecenyl CoA <=> Trans cis dodedec 2 6 dienoyl CoA + H2O  (cytosol)
   Genes: k141_46_68

21. R hydroxy acyl CoA thioesterase  C121d6
   3 hydroxy 6Z dodedecenyl CoA + H2O => 3 Hydroxydodecanoic 6 en acid + CoA + H+  (cytosol)

22. R 3 Hydroxyacid Acyl CoA Synthetase  C121d6
   3 Hydroxydodecanoic 6 en acid + ATP + CoA => 3 hydroxy 6Z dodedecenyl CoA + AMP + Diphosphate  (cytosol)
   Genes: k141_151_104

23. 3R  3 Hydroxyacyl CoANADP oxidoreductase, EC 1.1.1.36
   3-Oxotetradecanoyl-CoA + H+ + NADPH <=> (R)-3-hydroxytetradecanoyl-coa + NADP+  (cytosol)
   Genes: k141_88_169

24. 3 hydroxyacyl Coa dehydratase   3R  3 hydroxytetradecanoyl CoA
   (R)-3-hydroxytetradecanoyl-coa <=> H2O + Trans-Tetradec-2-enoyl-CoA  (cytosol)
   Genes: k141_46_68

25. R hydroxy acyl CoA thioesterase  C140
   (R)-3-hydroxytetradecanoyl-coa + H2O => 3 Hydroxytetradecanoic acid + CoA + H+  (cytosol)

26. R 3 Hydroxyacid Acyl CoA Synthetase  C140
   3 Hydroxytetradecanoic acid + ATP + CoA => (R)-3-hydroxytetradecanoyl-coa + AMP + Diphosphate  (cytosol)
   Genes: k141_151_104

27. R  Hydroxyacyl CoANADP oxidoreductase
   3 oxo 5Z tetradecenyl CoA + H+ + NADPH <=> 3 hydroxy 5Z tetradecenyl CoA + NADP+  (cytosol)
   Genes: k141_88_169

28. 3 hydroxyacyl Coa dehydratase   3R  3 hydroxy  5Z  tetradecenyl CoA
   3 hydroxy 5Z tetradecenyl CoA <=> H2O + Trans cis tetradeca 2 5 dienoyl CoA  (cytosol)
   Genes: k141_46_68

29. R hydroxy acyl CoA thioesterase  C141
   3 hydroxy 5Z tetradecenyl CoA + H2O => 3 hydroxy 5Z tetradecenic acid + CoA + H+  (cytosol)

30. R 3 Hydroxyacid Acyl CoA Synthetase  C141
   3 hydroxy 5Z tetradecenic acid + ATP + CoA => 3 hydroxy 5Z tetradecenyl CoA + AMP + Diphosphate  (cytosol)
   Genes: k141_151_104

31. R  Hydroxyacyl CoANADP oxidoreductase
   3 oxo 7Z tetradecenyl CoA + H+ + NADPH <=> (R)-3-hydroxy-cis-myristol-7-eoyl-CoA + NADP+  (cytosol)
   Genes: k141_88_169

32. 3 hydroxyacyl Coa dehydratase   3R  3 hydroxy  7Z  tetradecenyl CoA
   (R)-3-hydroxy-cis-myristol-7-eoyl-CoA <=> H2O + Trans cis tetradeca 2 7 dienoyl CoA  (cytosol)
   Genes: k141_46_68

33. R hydroxy acyl CoA thioesterase  C141
   (R)-3-hydroxy-cis-myristol-7-eoyl-CoA + H2O => 3 hydroxy cis myristol 7 en + CoA + H+  (cytosol)

34. R 3 Hydroxyacid Acyl CoA Synthetase  C141
   3 hydroxy cis myristol 7 en + ATP + CoA => (R)-3-hydroxy-cis-myristol-7-eoyl-CoA + AMP + Diphosphate  (cytosol)
   Genes: k141_151_104

35. R  Hydroxyacyl CoANADP oxidoreductase
   3 oxo 5Z 8Z tetradec dienyl CoA + H+ + NADPH <=> 3 hydroxy 5Z 8Z tetradecedienyl CoA + NADP+  (cytosol)
   Genes: k141_88_169

36. 3 hydroxyacyl Coa dehydratase   3R  3 hydroxy 5Z 8Z  tetradecedienyl CoA
   3 hydroxy 5Z 8Z tetradecedienyl CoA <=> H2O + Trans cis cis tetradec 2 5 8 trienoyl CoA  (cytosol)
   Genes: k141_46_68

37. R hydroxy acyl CoA thioesterase  C142
   3 hydroxy 5Z 8Z tetradecedienyl CoA + H2O => 3 hydroxy 5Z 8Z tetradecedienic acid + CoA + H+  (cytosol)

38. R 3 Hydroxyacid Acyl CoA Synthetase  C142
   3 hydroxy 5Z 8Z tetradecedienic acid + ATP + CoA => 3 hydroxy 5Z 8Z tetradecedienyl CoA + AMP + Diphosphate  (cytosol)
   Genes: k141_151_104

39. 3R  3 Hydroxyacyl CoANADP oxidoreductase, EC 1.1.1.36
   3-Oxohexanoyl-CoA + H+ + NADPH <=> (R)-Hydroxyhexanoyl-CoA + NADP+  (cytosol)
   Genes: k141_88_169

40. 3 hydroxyacyl Coa dehydratase   3R  3 hydroxyhexanoyl CoA
   (R)-Hydroxyhexanoyl-CoA <=> H2O + Trans-Hex-2-enoyl-CoA  (cytosol)
   Genes: k141_46_68

41. R hydroxy acyl CoA thioesterase  C60
   (R)-Hydroxyhexanoyl-CoA + H2O => 3 hydroxyhexanoic acid + CoA + H+  (cytosol)

42. R 3 Hydroxyacid Acyl CoA Synthetase  C60
   3 hydroxyhexanoic acid + ATP + CoA => (R)-Hydroxyhexanoyl-CoA + AMP + Diphosphate  (cytosol)
   Genes: k141_151_104

43. 3R  3 Hydroxyacyl CoANADP oxidoreductase
   3 oxoheptanoyl CoA + H+ + NADPH <=> 3 Hydroxyheptanoyl CoA + NADP+  (cytosol)
   Genes: k141_88_169

44. 3 hydroxyacyl Coa dehydratase   3R  3 hydroxyheptanoyl CoA
   3 Hydroxyheptanoyl CoA <=> H2O + Hep 2 enoyl CoA  (cytosol)
   Genes: k141_46_68

45. R hydroxy acyl CoA thioesterase  C70
   3 Hydroxyheptanoyl CoA + H2O => 3 hydroxyheptanoic acid + CoA + H+  (cytosol)

46. R 3 Hydroxyacid Acyl CoA Synthetase  C70
   3 hydroxyheptanoic acid + ATP + CoA => 3 Hydroxyheptanoyl CoA + AMP + Diphosphate  (cytosol)
   Genes: k141_151_104

47. 3R  3 Hydroxyacyl CoANADP oxidoreductase
   3 Oxononanoyl CoA + H+ + NADPH <=> 3 Hydroxynonanoyl CoA + NADP+  (cytosol)
   Genes: k141_88_169

48. 3 hydroxyacyl Coa dehydratase   3R  3 hydroxynonanoyl CoA
   3 Hydroxynonanoyl CoA <=> H2O + Nona 2 enoyl CoA  (cytosol)
   Genes: k141_46_68

49. R hydroxy acyl CoA thioesterase  C90
   3 Hydroxynonanoyl CoA + H2O => 3 hydroxynonanoic acid + CoA + H+  (cytosol)

50. R 3 Hydroxyacid Acyl CoA Synthetase  C90
   3 hydroxynonanoic acid + ATP + CoA => 3 Hydroxynonanoyl CoA + AMP + Diphosphate  (cytosol)
   Genes: k141_151_104

51. R  Hydroxyacyl CoANADP oxidoreductase
   3 Oxophenyldecanoyl CoA + H+ + NADPH <=> 3 Hydroxyphenyldecanoyl CoA + NADP+  (cytosol)
   Genes: k141_88_169

52. 3 hydroxyacyl Coa dehydratase   3R  3 hydroxyphenyldecanoyl CoA
   3 Hydroxyphenyldecanoyl CoA <=> H2O + Phenyl deca 2 enoyl CoA  (cytosol)
   Genes: k141_46_68

53. R hydroxy phenyl acyl CoA thioesterase  Phenyl C100
   3 Hydroxyphenyldecanoyl CoA + H2O => 3 Hydroxy 10 phenyldecanoic acid + CoA + H+  (cytosol)

54. R 3 Hydroxyacid Acyl CoA Synthetase  Phenyl C100
   3 Hydroxy 10 phenyldecanoic acid + ATP + CoA => 3 Hydroxyphenyldecanoyl CoA + AMP + Diphosphate  (cytosol)
   Genes: k141_151_104

55. R  Hydroxyacyl CoANADP oxidoreductase
   3 Oxophenylbutanoyl CoA + H+ + NADPH <=> 3 Hydroxyphenylbutanoyl CoA + NADP+  (cytosol)
   Genes: k141_88_169

56. 3 hydroxyacyl Coa dehydratase   3R  3 hydroxyphenylbutanoyl CoA
   3 Hydroxyphenylbutanoyl CoA <=> H2O + 4 Phenyl but 2 enoyl CoA  (cytosol)
   Genes: k141_46_68

57. R hydroxy phenyl acyl CoA thioesterase  Phenyl C40
   3 Hydroxyphenylbutanoyl CoA + H2O => 3 Hydroxyphenylbutanoic acid + CoA + H+  (cytosol)

58. R 3 Hydroxyacid Acyl CoA Synthetase  Phenyl C40
   3 Hydroxyphenylbutanoic acid + ATP + CoA => 3 Hydroxyphenylbutanoyl CoA + AMP + Diphosphate  (cytosol)
   Genes: k141_151_104

59. R  Hydroxyacyl CoANADP oxidoreductase
   3 Oxophenylpentanoyl CoA + H+ + NADPH <=> 3 Hydroxyphenylpentanoyl CoA + NADP+  (cytosol)
   Genes: k141_88_169

60. 3 hydroxyacyl Coa dehydratase   3R  3 hydroxyphenylpentanoyl CoA
   3 Hydroxyphenylpentanoyl CoA <=> H2O + Phenyl pent 2 enoyl CoA  (cytosol)
   Genes: k141_46_68

61. R hydroxy phenyl acyl CoA thioesterase  Phenyl C50
   3 Hydroxyphenylpentanoyl CoA + H2O => 3 Hydroxy 5 phenylpentanoic acic + CoA + H+  (cytosol)

62. R 3 Hydroxyacid Acyl CoA Synthetase  Phenyl C50
   3 Hydroxy 5 phenylpentanoic acic + ATP + CoA => 3 Hydroxyphenylpentanoyl CoA + AMP + Diphosphate  (cytosol)
   Genes: k141_151_104

63. R  Hydroxyacyl CoANADP oxidoreductase
   3 Oxophenylhexanoyl CoA + H+ + NADPH <=> 3 Hydroxyphenylhexanoyl CoA + NADP+  (cytosol)
   Genes: k141_88_169

64. 3 hydroxyacyl Coa dehydratase   3R  3 hydroxyphenylhexanoyl CoA
   3 Hydroxyphenylhexanoyl CoA <=> H2O + Phenyl hexa 2 enoyl CoA  (cytosol)
   Genes: k141_46_68

65. R hydroxy phenyl acyl CoA thioesterase  Phenyl C60
   3 Hydroxyphenylhexanoyl CoA + H2O => 3 Hydroxy 6 phenylhexanoic acid + CoA + H+  (cytosol)

66. R 3 Hydroxyacid Acyl CoA Synthetase  Phenyl C60
   3 Hydroxy 6 phenylhexanoic acid + ATP + CoA => 3 Hydroxyphenylhexanoyl CoA + AMP + Diphosphate  (cytosol)
   Genes: k141_151_104

67. R  Hydroxyacyl CoANADP oxidoreductase
   3 Oxophenylheptanoyl CoA + H+ + NADPH <=> 3 Hydroxyphenylheptanoyl CoA + NADP+  (cytosol)
   Genes: k141_88_169

68. 3 hydroxyacyl Coa dehydratase   3R  3 hydroxyphenylheptanoyl CoA
   3 Hydroxyphenylheptanoyl CoA <=> H2O + Phenyl hepta 2 enoyl CoA  (cytosol)
   Genes: k141_46_68

69. R hydroxy phenyl acyl CoA thioesterase  Phenyl C70
   3 Hydroxyphenylheptanoyl CoA + H2O => 3 Hydroxy 7 phenylheptanoic acid + CoA + H+  (cytosol)

70. R 3 Hydroxyacid Acyl CoA Synthetase  Phenyl C70
   3 Hydroxy 7 phenylheptanoic acid + ATP + CoA => 3 Hydroxyphenylheptanoyl CoA + AMP + Diphosphate  (cytosol)
   Genes: k141_151_104

71. R  Hydroxyacyl CoANADP oxidoreductase
   3 Oxophenyloctanoyl CoA + H+ + NADPH <=> 3 Hydroxyphenyloctanoyl CoA + NADP+  (cytosol)
   Genes: k141_88_169

72. 3 hydroxyacyl Coa dehydratase   3R  3 hydroxyphenyloctanoyl CoA
   3 Hydroxyphenyloctanoyl CoA <=> H2O + Phenyl octa 2 enoyl CoA  (cytosol)
   Genes: k141_46_68

73. R hydroxy phenyl acyl CoA thioesterase  Phenyl C80
   3 Hydroxyphenyloctanoyl CoA + H2O => 3 Hydroxy 8 phenyloctanoic acid + CoA + H+  (cytosol)

74. R 3 Hydroxyacid Acyl CoA Synthetase  Phenyl C80
   3 Hydroxy 8 phenyloctanoic acid + ATP + CoA => 3 Hydroxyphenyloctanoyl CoA + AMP + Diphosphate  (cytosol)
   Genes: k141_151_104

75. R  Hydroxyacyl CoANADP oxidoreductase
   3 Oxophenylnonanoyl CoA + H+ + NADPH <=> 3 Hydroxyphenylnonanoyl CoA + NADP+  (cytosol)
   Genes: k141_88_169

76. 3 hydroxyacyl Coa dehydratase   3R  3 hydroxyphenylnonanoyl CoA
   3 Hydroxyphenylnonanoyl CoA <=> H2O + Phenyl nona 2 enoyl CoA  (cytosol)
   Genes: k141_46_68

77. R hydroxy phenyl acyl CoA thioesterase  Phenyl C90
   3 Hydroxyphenylnonanoyl CoA + H2O => 3 Hydroxy 9 phenylnonanoic acid + CoA + H+  (cytosol)

78. R 3 Hydroxyacid Acyl CoA Synthetase  Phenyl C90
   3 Hydroxy 9 phenylnonanoic acid + ATP + CoA => 3 Hydroxyphenylnonanoyl CoA + AMP + Diphosphate  (cytosol)
   Genes: k141_151_104

79. R  Hydroxyacyl CoANADP oxidoreductase
   3 Oxo 6 acetylthiohexanoyl CoA + H+ + NADPH <=> 3 Hydroxy 6 acetylthiohexanoyl CoA + NADP+  (cytosol)
   Genes: k141_88_169

80. 3 hydroxyacyl Coa dehydratase   3R  3 hydroxy 6 acetylthiohexanoyl CoA
   3 Hydroxy 6 acetylthiohexanoyl CoA <=> 6 acetylthiohex 2 enoyl CoA + H2O  (cytosol)
   Genes: k141_46_68

81. R hydroxy acetylthio acyl CoA thioesterase  Acetylthio C60
   3 Hydroxy 6 acetylthiohexanoyl CoA + H2O => 3 Hydroxy 6acetylthiohexanoic acid + CoA + H+  (cytosol)

82. R 3 Hydroxyacid Acyl CoA Synthetase  Acetylthio C60
   3 Hydroxy 6acetylthiohexanoic acid + ATP + CoA => 3 Hydroxy 6 acetylthiohexanoyl CoA + AMP + Diphosphate  (cytosol)
   Genes: k141_151_104

83. R 3 Hydroxyacid Acyl CoA Synthetase  C101
   3 Hydroxy 4Z decenic acid + ATP + CoA => 3 Hydroxy 4Z decenoyl CoA + AMP + Diphosphate  (cytosol)
   Genes: k141_151_104

84. 3 hydroxyacyl Coa dehydratase   R  3 hydroxy  4Z  decenyl CoA
   3 Hydroxy 4Z decenoyl CoA <=> 2 trans 4 cis decadienoyl CoA + H2O  (cytosol)
   Genes: k141_46_68

85. R hydroxy phenyl acyl CoA thioesterase  C101
   3 Hydroxy 4Z decenoyl CoA + H2O => 3 Hydroxy 4Z decenic acid + CoA + H+  (cytosol)

86. R 3 Hydroxyacid Acyl CoA Synthetase  C160
   3 Hydroxyhexadecanoic acid + ATP + CoA => 3 Hydroxyhexadecanoyl CoA + AMP + Diphosphate  (cytosol)
   Genes: k141_151_104

87. 3 hydroxyacyl Coa dehydratase   3R  3 hydroxyhexadecanoyl CoA
   3 Hydroxyhexadecanoyl CoA <=> H2O + Trans-Hexadec-2-enoyl-CoA  (cytosol)
   Genes: k141_46_68

88. R hydroxy acyl CoA thioesterase  C160
   3 Hydroxyhexadecanoyl CoA + H2O => 3 Hydroxyhexadecanoic acid + CoA + H+  (cytosol)

89. R 3 Hydroxyacid Acyl CoA Synthetase  C50
   3 Hydroxypentanoic acid + ATP + CoA => 3 Hydroxpypentoyl CoA + AMP + Diphosphate  (cytosol)
   Genes: k141_151_104

90. 3 hydroxyacyl Coa dehydratase   3R  3 hydroxypentanoyl CoA
   3 Hydroxpypentoyl CoA <=> H2O + Pent-2-enoyl-CoA  (cytosol)
   Genes: k141_46_68

91. R hydroxy acyl CoA thioesterase  C50
   3 Hydroxpypentoyl CoA + H2O => 3 Hydroxypentanoic acid + CoA + H+  (cytosol)

92. R 3 Hydroxyacid Acyl CoA Synthetase  Acetylthio C40
   3 Hydroxy 4 acetylthiobutanoic acid + ATP + CoA => 3 Hydroxy 4 acetylthiobutanyl CoA + AMP + Diphosphate  (cytosol)
   Genes: k141_151_104

93. 3 hydroxyacyl Coa dehydratase   3R  3 hydroxy 4 acetylthiobutanoyl CoA
   3 Hydroxy 4 acetylthiobutanyl CoA <=> 4 acetylthiobut 2 enoyl CoA + H2O  (cytosol)
   Genes: k141_46_68

94. R hydroxy acetylthio acyl CoA thioesterase  Acetylthio C40
   3 Hydroxy 4 acetylthiobutanyl CoA + H2O => 3 Hydroxy 4 acetylthiobutanoic acid + CoA + H+  (cytosol)

Genes: k141_151_104, k141_46_68, k141_88_169

Subsystem: PHAs Metabolism